Biotin metabolism in Clostridium fessum
Subsystem of 2126740.109 (emmamglass/ProbioticsAndWomensHealth), a genome-scale metabolic model of Clostridium fessum. It holds 5 reactions and 6 genes.
The model file names no subsystems; reactions are grouped by the subsystem or pathway that their identifiers have in BiGG, VMH, KEGG or MetaCyc, so a group may be only a fragment of its pathway.
Identifiers like vag:N646_0166 are KEGG genes, often of other species, which seem to stand in for this genome's matching genes.

- S-Adenosyl-L-methionine + Malonyl-CoA <-> Malonyl-CoA methyl ester + S-Adenosyl-homocysteine in the cytosol. S-Adenosyl-L-Methionine:Malonyl-Coa O-Methyltransferase (EC 2.1.1.197), encoded by vag:N646_0166 or glo:Glov_1664.
- BIOT + ATP -> Biotinyl-5-AMP + PPi in the cytosol. Biotin:CoA ligase (AMP-forming) (EC 6.2.1.11, 6.3.4.10, 6.3.4.11), encoded by cso:CLS_17420 or wci:WS105_0555.
- Apo-[carboxylase] + Biotinyl-5-AMP <-> AMP + 2 H+ + Holo-[carboxylase] in the cytosol. Biotinyl-5'-AMP:apo-[carboxylase] ligase (AMP-forming) (EC 6.3.4.10, 6.3.4.11, 6.3.4.15), encoded by cso:CLS_17420 or wci:WS105_0555.
- 8-Amino-7-oxononanoate + S-Adenosyl-L-methionine <-> 7-8-Diaminononanoate + S-Adenosyl-4-methylthio-2-oxobutanoate in the cytosol. 7,8-diaminonanoate transaminase (EC 2.6.1.62), encoded by bprs:CK3_16830.
- ATP + CO2 + 7-8-Diaminononanoate -> Dethiobiotin + ADP + Phosphate + 3 H+ in the cytosol. 7,8-Diaminononanoate:carbon-dioxide cyclo-ligase (EC 6.3.3.3), encoded by bprs:CK3_16840.

Genes: vag:N646_0166, glo:Glov_1664, cso:CLS_17420, wci:WS105_0555, bprs:CK3_16830, bprs:CK3_16840